1034346.9 (emmamglass/ProbioticsAndWomensHealth): Phenylpropanoid biosynthesis
Organism: Dielma fastidiosa
4 reactions and 3 genes.
The model file names no subsystems; reactions are grouped by the subsystem or pathway that their identifiers have in BiGG, VMH, KEGG or MetaCyc, so a group may be only a fragment of its pathway.
Identifiers like bce:BC4378 are KEGG genes, often of other species, which seem to stand in for this genome's matching genes.

- 5-Hydroxyferuloyl-CoA + S-Adenosyl-L-methionine <=> Sinapoyl-CoA + S-Adenosyl-homocysteine + H+ in the cytosol. S-Adenosyl-L-Methionine:Caffeoyl-Coa 3-O-Methyltransferase (EC 2.1.1.104), encoded by bce:BC4378.
- 4-Coumarate + H+ => 4-Vinylphenol + CO2 in the cytosol. phenylacrylic acid decarboxylase (EC 4.1.1.-), encoded by aarg:Aargi30884_16910.
- Caffeate + H+ => 3,4-Dihydroxystyrene + CO2 in the cytosol. rxn02415 (EC 4.1.1.-), encoded by aarg:Aargi30884_16910.
- beta-D-Glucosyl-2-coumarinate + H2O <=> 2-Coumarinate + beta-D-Glucose in the cytosol. Beta-D-Glucosyl-2-Coumarinate Glucohydrolase (EC 3.2.1.21), encoded by noa:BKM31_32915.

Genes: bce:BC4378, aarg:Aargi30884_16910, noa:BKM31_32915